KBase model GCF_000182745.2: Citrate cycle (TCA cycle)
Organism: Komagataeibacter medellinensis NBRC 3288
11 reactions and 10 genes.
The model file names no subsystems; reactions are grouped by the subsystem or pathway that their identifiers have in BiGG, VMH, KEGG or MetaCyc, so a group may be only a fragment of its pathway.

1. Succinate:CoA ligase (ADP-forming), EC 6.2.1.5
   ATP + CoA + Succinate <=> ADP + Phosphate + Succinyl-CoA  (cytosol)
   Genes: GLX_RS00155 and GLX_RS00160
   KEGG R00405

2. succinyl-CoA:enzyme N6-(dihydrolipoyl)lysine S-succinyltransferase, EC 2.3.1.61
   Succinyl-CoA + Dihydrolipoamide <=> CoA + S-Succinyldihydrolipoamide  (cytosol)
   Genes: GLX_RS10325
   KEGG R02570

3. 3-Carboxy-1-hydroxypropyl-ThPP:lipoamde, EC 1.2.4.2
   Lipoamide + 3-Carboxy-1-hydroxypropyl-ThPP <=> TPP + S-Succinyldihydrolipoamide  (cytosol)
   Genes: GLX_RS10320
   KEGG R03316

4. 2-Oxoglutarate:Thiamin diphosphate 2-oxidoreductase(decarboxylating, EC 1.2.4.2
   2-Oxoglutarate + TPP + H+ => CO2 + 3-Carboxy-1-hydroxypropyl-ThPP  (cytosol)
   Genes: GLX_RS10320
   KEGG R00621

5. Isocitrate:NAD+ oxidoreductase (decarboxylating), EC 1.1.1.286, 1.1.1.41
   NAD + Isocitrate => NADH + CO2 + 2-Oxoglutarate  (cytosol)
   Genes: GLX_RS13940
   KEGG R00709

6. (S)-malate hydro-lyase (fumarate-forming), EC 4.2.1.2
   L-Malate <=> H2O + Fumarate  (cytosol)
   Genes: GLX_RS10645 or GLX_RS08540
   KEGG R01082

7. Isocitrate:NADP+ oxidoreductase (decarboxylating), EC 1.1.1.42
   NADP + Isocitrate <=> NADPH + H+ + Oxalosuccinate  (cytosol)
   Genes: GLX_RS07905
   KEGG R01899

8. oxalosuccinate carboxy-lyase (2-oxoglutarate-forming), EC 1.1.1.42, 4.1.1.-
   H+ + Oxalosuccinate => CO2 + 2-Oxoglutarate  (cytosol)
   Genes: GLX_RS07905
   KEGG R00268

9. isocitrate hydro-lyase (cis-aconitate-forming), EC 4.2.1.3
   Isocitrate <=> H2O + cis-Aconitate  (cytosol)
   Genes: GLX_RS10080
   KEGG R01900

10. citrate hydro-lyase (cis-aconitate-forming), EC 4.2.1.3, 4.2.1.4
   Citrate <=> H2O + cis-Aconitate  (cytosol)
   Genes: GLX_RS10080
   KEGG R01325

11. acetyl-CoA:oxaloacetate C-acetyltransferase (thioester-hydrolysing), EC 2.3.3.1, 2.3.3.16, 2.3.3.3
   H2O + Acetyl-CoA + Oxaloacetate => CoA + H+ + Citrate  (cytosol)
   Genes: GLX_RS03585
   KEGG R00351

Genes: GLX_RS07905, GLX_RS10320, GLX_RS10325, GLX_RS00155, GLX_RS00160, GLX_RS13940, GLX_RS10645, GLX_RS08540, GLX_RS10080, GLX_RS03585